SRR9219813.asm1 (Gibbons-Lab/2021_microbiome_course_data): Transport (part 2 of 2)
Organism: an organism or community that the file does not name
193 reactions and 175 genes.
The model file names no subsystems; reactions are grouped by the subsystem or pathway that their identifiers have in BiGG, VMH, KEGG or MetaCyc, so a group may be only a fragment of its pathway.

102. Tripeptide transport (LYSGLUGLYtr)
   ATP [cytosol] + H2O [cytosol] + Lysine-glutamine-glycine tripeptide [extracellular space] -> ADP [cytosol] + H+ [cytosol] + Lysine-glutamine-glycine tripeptide [cytosol] + Phosphate [cytosol]
   Genes: k141_20_4

103. MALTHPabc
   ATP [cytosol] + H2O [cytosol] + Maltoheptaose [extracellular space] -> ADP [cytosol] + H+ [cytosol] + Maltoheptaose [cytosol] + Phosphate [cytosol]
   Genes: k141_70_58
   MetaNetX MNXR101352

104. Maltohexaose transport via ABC system (MALTHXabc)
   ATP [cytosol] + H2O [cytosol] + Maltohexaose [extracellular space] -> ADP [cytosol] + H+ [cytosol] + Maltohexaose [cytosol] + Phosphate [cytosol]
   Genes: k141_51_177 and k141_51_178 and k141_51_179 and k141_70_58
   MetaNetX MNXR101353

105. Maltotriose transport via ABC system (MALTTRabc), EC 3.6.3
   ATP [cytosol] + H2O [cytosol] + Maltotriose [extracellular space] -> ADP [cytosol] + H+ [cytosol] + Maltotriose [cytosol] + Phosphate [cytosol]
   Genes: k141_51_179 or (k141_51_177 and k141_51_178 and k141_51_179 and k141_70_58)
   MetaNetX MNXR101358

106. Maltose transport via ABC system (MALTabc), EC 3.6.3.19
   ATP [cytosol] + H2O [cytosol] + Maltose [extracellular space] -> ADP [cytosol] + H+ [cytosol] + Maltose [cytosol] + Phosphate [cytosol]
   Genes: k141_51_179 or k141_67_15 or k141_70_58 or (k141_2_48 and k141_51_177) or (k141_51_178 and k141_67_15) or (k141_2_84 and k141_67_16 and k141_70_58) or (k141_51_177 and k141_51_178 and k141_51_179)
   Rhea 22132, 22133; MetaNetX MNXR101362

107. Maltose transport via PEP:Pyr PTS (MALTpts)
   Maltose [extracellular space] + Phosphoenolpyruvate [cytosol] -> Maltose 6'-phosphate [cytosol] + Pyruvate [cytosol]
   Genes: (k141_61_18 and k141_61_19) or (k141_21_76 and k141_61_18 and k141_61_19)
   MetaNetX MNXR101363

108. Malate HNa lactate antiporter (MALt10)
   2 H+ [extracellular space] + L-Lactate [cytosol] + L-Malate [extracellular space] + Sodium [cytosol] -> 2 H+ [cytosol] + L-Lactate [extracellular space] + L-Malate [cytosol] + Sodium [extracellular space]
   Genes: k141_24_15
   MetaNetX MNXR101369

109. L malate reversible transport via proton symport (MALt2r)
   H+ [extracellular space] + L-Malate [extracellular space] -> H+ [cytosol] + L-Malate [cytosol]
   Genes: k141_49_115
   MetaNetX MNXR101372

110. Namalate symporter (MALt4)
   L-Malate [extracellular space] + Sodium [extracellular space] -> L-Malate [cytosol] + Sodium [cytosol]
   Genes: k141_49_115
   MetaNetX MNXR101368

111. Na+/malate symporter (MALt5)
   L-Malate [extracellular space] + Sodium [extracellular space] -> L-Malate [periplasm] + Sodium [periplasm]
   MetaNetX MNXR101368

112. D-mannose transport via PEP:Pyr PTS (MANpts)
   D-Mannose [extracellular space] + Phosphoenolpyruvate [cytosol] -> D-Mannose 6-phosphate [cytosol] + Pyruvate [cytosol]
   Genes: k141_40_95 or k141_41_76 or (k141_21_78 and k141_49_154) or (k141_40_93 and k141_40_95 and k141_70_70) or (k141_40_93 and k141_61_18 and k141_61_19) or (k141_40_94 and k141_61_18 and k141_61_19) or (k141_40_95 and k141_61_18 and k141_61_19) or (k141_40_96 and k141_70_70 and k141_70_71) or (k141_41_76 and k141_61_18 and k141_61_19) or (k141_47_151 and k141_70_70 and k141_70_71) or (k141_70_69 and k141_70_70 and k141_70_71) or (k141_13_130 and k141_21_76 and k141_61_18 and k141_61_19)
   MetaNetX MNXR101401

113. L-Methionine S-oxide transport via ABC system (METSOX1abc)
   ATP [cytosol] + H2O [cytosol] + L-Methionine Sulfoxide [extracellular space] -> ADP [cytosol] + H+ [cytosol] + L-Methionine Sulfoxide [cytosol] + Phosphate [cytosol]
   Genes: (k141_24_13 and k141_47_130) or (k141_47_130 and k141_47_131)

114. L-Methionine R-oxide transport via ABC system (METSOX2abc)
   ATP [cytosol] + H2O [cytosol] + L-methionine-R-sulfoxide [extracellular space] -> ADP [cytosol] + H+ [cytosol] + L-methionine-R-sulfoxide [cytosol] + Phosphate [cytosol]
   Genes: (k141_24_13 and k141_47_130) or (k141_47_130 and k141_47_131)

115. L methionine R oxide transport via ABC system (METSRabc)
   ATP [cytosol] + H2O [cytosol] + L methionine R oxide [extracellular space] -> ADP [cytosol] + H+ [cytosol] + L methionine R oxide [cytosol] + Phosphate [cytosol]
   Genes: (k141_21_182 and k141_37_3) or (k141_47_129 and k141_47_130 and k141_47_131)
   MetaNetX MNXR101487

116. L methionine S oxide transport via ABC system (METSabc)
   ATP [cytosol] + H2O [cytosol] + L Methionine S oxide [extracellular space] -> ADP [cytosol] + H+ [cytosol] + L Methionine S oxide [cytosol] + Phosphate [cytosol]
   Genes: (k141_21_182 and k141_37_3) or (k141_47_129 and k141_47_130 and k141_47_131)
   MetaNetX MNXR101482

117. L-methionine transport via ABC system (METabc)
   ATP [cytosol] + H2O [cytosol] + L-Methionine [extracellular space] -> ADP [cytosol] + H+ [cytosol] + L-Methionine [cytosol] + Phosphate [cytosol]
   Genes: k141_21_182 or k141_37_3 or k141_44_11 or k141_51_156 or k141_70_27 or k141_70_28 or (k141_21_182 and k141_37_3) or (k141_24_11 and k141_24_12) or (k141_24_13 and k141_51_156) or (k141_47_131 and k141_51_156) or (k141_51_102 and k141_51_156) or (k141_24_11 and k141_24_12 and k141_24_13) or (k141_24_11 and k141_24_13 and k141_47_130) or (k141_24_11 and k141_24_13 and k141_51_156) or (k141_24_11 and k141_47_130 and k141_47_131) or (k141_24_11 and k141_47_131 and k141_51_156) or (k141_47_129 and k141_47_130 and k141_47_131)
   Rhea 29779, 29780; MetaNetX MNXR101489

118. D-Mannitol 1-phosphate transport (transport mechanism unknown - evidence from biolog data) (MNL1P_Et)
   D-Mannitol 1-phosphate [extracellular space] <-> D-Mannitol 1-phosphate [cytosol]

119. Mannitol transport via PEP:Pyr PTS (MNLpts)
   D-Mannitol [extracellular space] + Phosphoenolpyruvate [cytosol] -> D-Mannitol 1-phosphate [cytosol] + Pyruvate [cytosol]
   Genes: (k141_61_18 and k141_61_19) or (k141_21_77 and k141_61_18 and k141_61_19)
   MetaNetX MNXR101677

120. Molybdate transport via ABC system (MOBDabc), EC 3.6.3.29
   ATP [cytosol] + H2O [cytosol] + Molybdate [extracellular space] -> ADP [cytosol] + H+ [cytosol] + Molybdate [cytosol] + Phosphate [cytosol]
   Genes: k141_16_118 or k141_2_56
   Rhea 22020, 22021; MetaNetX MNXR101689

121. Potassium/sodium symport system (periplasm) (NAKt2pp)
   Potassium [periplasm] + Sodium [periplasm] -> Potassium [cytosol] + Sodium [cytosol]
   Genes: k141_49_82

122. Potassium transport via uniport (facilitated diffusion) (Kt1)
   Potassium [extracellular space] <-> Potassium [cytosol]
   Genes: k141_40_9
   Rhea 29463, 29464; MetaNetX MNXR100950

123. Ammonium transport out via K+ antiport (NH4t4)
   Potassium [cytosol] + Ammonium [extracellular space] -> Potassium [extracellular space] + Ammonium [cytosol]
   Genes: k141_24_20
   MetaNetX MNXR101952

124. Potassium ABC transporter (Kabc), EC 3.6.3.10, 3.6.3.12
   ATP [cytosol] + H2O [cytosol] + Potassium [extracellular space] -> ADP [cytosol] + H+ [cytosol] + Potassium [cytosol] + Phosphate [cytosol]
   Genes: k141_1_206 or k141_1_207 or k141_1_208 or (k141_1_206 and k141_1_207 and k141_1_208)
   Rhea 16777, 16778; MetaNetX MNXR100657

125. Sodium proton antiporter (H:NA is 2) (NAt3_2)
   2 H+ [extracellular space] + Sodium [cytosol] -> 2 H+ [cytosol] + Sodium [extracellular space]
   Genes: (k141_10_97 and k141_51_201) or (k141_24_15 and k141_51_201)
   Rhea 29251, 29252; MetaNetX MNXR101915

126. Ammonia ireversible transport (periplasm) (NH4tpp_1)
   H+ [periplasm] + Ammonium [periplasm] -> H+ [cytosol] + Ammonium [cytosol]
   Genes: k141_24_20
   MetaNetX MNXR101953

127. Nickel transport via ABC system (NIabc), EC 3.6.3.24
   ATP [cytosol] + H2O [cytosol] + Nickel [extracellular space] -> ADP [cytosol] + H+ [cytosol] + Nickel [cytosol] + Phosphate [cytosol]
   Genes: k141_21_130 or k141_24_11
   Rhea 15557, 15558; MetaNetX MNXR101959

128. Nitrite transport in via proton symport, reversible (NO2t2r)
   H+ [extracellular space] + Nitrite [extracellular space] -> H+ [cytosol] + Nitrite [cytosol]
   Genes: k141_2_68
   MetaNetX MNXR101984

129. OXAt_1
   Oxalate [extracellular space] <-> Oxalate [cytosol]

130. L phenylalanine reversible transport via proton symport (PHEt2r)
   H+ [extracellular space] + L-Phenylalanine [extracellular space] -> H+ [cytosol] + L-Phenylalanine [cytosol]
   Genes: k141_21_181
   Rhea 28923, 28924; MetaNetX MNXR102635

131. Phosphate transport via ABC system (PIabc), EC 3.6.3.27
   ATP [cytosol] + H2O [cytosol] + Phosphate [extracellular space] -> ADP [cytosol] + H+ [cytosol] + 2 Phosphate [cytosol]
   Genes: k141_49_15 or k141_49_17 or k141_49_18 or k141_49_19 or (k141_49_15 and k141_49_17) or (k141_49_15 and k141_49_17 and k141_49_18) or (k141_39_81 and k141_49_15 and k141_49_17 and k141_49_18) or (k141_49_15 and k141_49_17 and k141_49_18 and k141_49_19) or (k141_39_81 and k141_49_15 and k141_49_16 and k141_49_17 and k141_49_18)
   Rhea 24440, 24441; MetaNetX MNXR102870

132. Propanoyl phosphate transport (transport mechanism unknown - evidence from biolog data) (PPAP_Et)
   Propanoyl phosphate [extracellular space] <-> Propanoyl phosphate [cytosol]

133. Diphosphate transport in via ABC system (PPIabc)
   ATP [cytosol] + H2O [cytosol] + Diphosphate [extracellular space] -> ADP [cytosol] + H+ [cytosol] + Phosphate [cytosol] + Diphosphate [cytosol]
   Genes: k141_39_81 and k141_49_15 and k141_49_16 and k141_49_17 and k141_49_18
   MetaNetX MNXR103111

134. Tripeptide Opp3 transport (PROHISGLUtr)
   ATP [cytosol] + H2O [cytosol] + Proline-histidine-glutamine tripeptide [extracellular space] -> ADP [cytosol] + H+ [cytosol] + Phosphate [cytosol] + Proline-histidine-glutamine tripeptide [cytosol]
   Genes: k141_70_35 and k141_70_37 and k141_70_38 and k141_70_39 and k141_70_40

135. L-proline transport via ABC system (PROabc)
   ATP [cytosol] + H2O [cytosol] + L-Proline [extracellular space] -> ADP [cytosol] + H+ [cytosol] + Phosphate [cytosol] + L-Proline [cytosol]
   Genes: k141_21_182 or k141_37_3 or k141_44_11 or k141_70_27 or k141_70_28 or (k141_13_10 and k141_13_9) or (k141_47_47 and k141_47_48)
   Rhea 29815, 29816; MetaNetX MNXR103210

136. Putrescine transport via ABC system (PTRCabc), EC 3.6.3.31
   ATP [cytosol] + H2O [cytosol] + Putrescine [extracellular space] -> ADP [cytosol] + H+ [cytosol] + Phosphate [cytosol] + Putrescine [cytosol]
   Genes: k141_24_67 or k141_2_82 or (k141_24_67 and k141_24_69) or (k141_24_67 and k141_24_70 and k141_2_47) or (k141_24_67 and k141_24_68 and k141_24_69 and k141_24_70)
   Rhea 29995, 29996; MetaNetX MNXR103338

137. Agmatine/putrescine antiporter (periplasm) (AGMPTRCtpp)
   Agmatine [periplasm] + Putrescine [cytosol] <-> Agmatine [cytosol] + Putrescine [periplasm]
   Genes: k141_21_181 or k141_67_32
   MetaNetX MNXR95553

138. Raffinose transport in via proton symport (RAFFINt2)
   H+ [extracellular space] + Raffinose [extracellular space] -> H+ [cytosol] + Raffinose [cytosol]
   MetaNetX MNXR103416

139. Riboflavin transport in via proton symport (RIBFLVt2)
   H+ [extracellular space] + Riboflavin C17H20N4O6 [extracellular space] -> H+ [cytosol] + Riboflavin C17H20N4O6 [cytosol]
   Genes: k141_13_92 or (k141_13_92 and k141_21_112 and k141_21_113 and k141_21_114)
   MetaNetX MNXR104030

140. L-rhamnose transport (ATP-dependent) (RMNabc)
   ATP [cytosol] + H2O [cytosol] + L-Rhamnose [extracellular space] -> ADP [cytosol] + H+ [cytosol] + Phosphate [cytosol] + L-Rhamnose [cytosol]
   Genes: k141_21_128 and k141_70_38 and k141_70_40
   MetaNetX MNXR104040

141. Salicin transport via PEP:Pyr PTS (SALCpts)
   Phosphoenolpyruvate [cytosol] + Salicin [extracellular space] -> Pyruvate [cytosol] + Salicin 6-phosphate [cytosol]
   Genes: (k141_24_29 and k141_61_18) or (k141_61_18 and k141_61_19) or (k141_2_66 and k141_61_18 and k141_61_19)
   MetaNetX MNXR104266

142. SALCt
   Salicylate [extracellular space] <-> Salicylate [cytosol]

143. Tripeptide transport (SERGLUGLNtr)
   ATP [cytosol] + H2O [cytosol] + Serine-glutamine-glycine tripeptide [extracellular space] -> ADP [cytosol] + H+ [cytosol] + Phosphate [cytosol] + Serine-glutamine-glycine tripeptide [cytosol]
   Genes: k141_20_4 or (k141_70_35 and k141_70_37 and k141_70_38 and k141_70_39 and k141_70_40)

144. L-serine transport via ABC system (periplasm) (SERabcpp)
   ATP [cytosol] + H2O [cytosol] + L-Serine [periplasm] -> ADP [cytosol] + H+ [cytosol] + Phosphate [cytosol] + L-Serine [cytosol]
   Genes: k141_49_94 and k141_76_16
   MetaNetX MNXR104351

145. L serine reversible transport via proton symport (SERt2r)
   H+ [extracellular space] + L-Serine [extracellular space] -> H+ [cytosol] + L-Serine [cytosol]
   Genes: k141_21_181 or k141_67_32
   Rhea 28887, 28888; MetaNetX MNXR104352

146. Siderophore Mediated Iron Acquisition: Staphyloferrin A transport via ABC (SMIA1abc)
   ATP [cytosol] + H2O [cytosol] + Iron bound extracellular staphyloferrin B [extracellular space] -> ADP [cytosol] + Fe2+ [cytosol] + H+ [cytosol] + Phosphate [cytosol] + Staphyloferrin B [cytosol]
   Genes: k141_1_88 and k141_1_89 and k141_1_90

147. STFRNBt
   Staphyloferrin B [cytosol] -> Staphyloferrin B [extracellular space]
   Genes: k141_70_22

148. Siderophore Mediated Iron Acquisition: Staphyloferrin B transport via ABC (SMIA2abc)
   ATP [cytosol] + H2O [cytosol] + Iron bound extracellular staphyloferrin A [extracellular space] -> ADP [cytosol] + Fe2+ [cytosol] + H+ [cytosol] + Phosphate [cytosol] + Staphyloferrin A [cytosol]
   Genes: k141_1_88 and k141_1_89 and k141_1_90 and k141_21_146

149. Siderophore Mediated Iron Acquisition: Staphyloferrin A export (SMIA1Eabc)
   ATP [cytosol] + H2O [cytosol] + Staphyloferrin A [cytosol] -> ADP [cytosol] + H+ [cytosol] + Phosphate [cytosol] + Staphyloferrin A [extracellular space]
   Genes: k141_1_88 and k141_1_89 and k141_1_90

150. Sulfate transport in via proton symport (SO4t2)
   H+ [extracellular space] + Sulfate [extracellular space] -> H+ [cytosol] + Sulfate [cytosol]
   Genes: k141_40_103
   Rhea 28574, 28575; MetaNetX MNXR104466

151. Spermidine transport via ABC system (SPMDabc), EC 3.6.3.31
   ATP [cytosol] + H2O [cytosol] + Spermidine [extracellular space] -> ADP [cytosol] + H+ [cytosol] + Phosphate [cytosol] + Spermidine [cytosol]
   Genes: k141_24_67 or k141_24_69 or (k141_24_67 and k141_24_69) or (k141_24_67 and k141_24_70 and k141_2_47) or (k141_24_67 and k141_24_68 and k141_24_69 and k141_24_70)
   Rhea 29999, 30000; MetaNetX MNXR104494

152. Sucrose ABC transporter (periplasm) (SUCRabcpp_syn)
   ATP [cytosol] + H2O [cytosol] + Sucrose [periplasm] -> ADP [cytosol] + H+ [cytosol] + Phosphate [cytosol] + Sucrose [cytosol]
   Genes: k141_67_15 and k141_70_58
   MetaNetX MNXR104639

153. Sucrose transport via PEP:Pyr PTS (SUCpts)
   Phosphoenolpyruvate [cytosol] + Sucrose [extracellular space] -> Pyruvate [cytosol] + Sucrose 6-phosphate [cytosol]
   Genes: k141_21_171 or (k141_61_18 and k141_61_19) or (k141_13_81 and k141_61_18 and k141_61_19) or (k141_24_29 and k141_61_18 and k141_61_19)
   MetaNetX MNXR104643

154. Sulfate transport via ABC system (SULabc), EC 3.6.3.25
   ATP [cytosol] + H2O [cytosol] + Sulfate [extracellular space] -> ADP [cytosol] + H+ [cytosol] + Phosphate [cytosol] + Sulfate [cytosol]
   Genes: k141_16_118 or k141_21_113 or k141_2_82 or (k141_40_122 and k141_49_18 and k141_67_15)
   Rhea 10192, 10193; MetaNetX MNXR104655

155. Sulfur diffusion (St)
   Sulfur [extracellular space] <-> Sulfur [cytosol]
   Genes: none (spontaneous)
   MetaNetX MNXR138845

156. Taurine transport via ABC system (TAURabc), EC 3.6.3.36
   ATP [cytosol] + H2O [cytosol] + Taurine [extracellular space] -> ADP [cytosol] + H+ [cytosol] + Phosphate [cytosol] + Taurine [cytosol]
   Genes: k141_24_79 or k141_51_110
   Rhea 14613, 14614; MetaNetX MNXR104732

157. Thymidine transport in via proton symport (THMDt2)
   H+ [extracellular space] + Thymidine [extracellular space] -> H+ [cytosol] + Thymidine [cytosol]
   Genes: k141_51_148
   Rhea 29955, 29956; MetaNetX MNXR104818

158. L threonine reversible transport via proton symport (THRt2r)
   H+ [extracellular space] + L-Threonine [extracellular space] -> H+ [cytosol] + L-Threonine [cytosol]
   Genes: k141_21_181
   Rhea 28883, 28884; MetaNetX MNXR104850

159. Trehalose  transport via ABC system (TREabc)
   ATP [cytosol] + H2O [cytosol] + Trehalose [extracellular space] -> ADP [cytosol] + H+ [cytosol] + Phosphate [cytosol] + Trehalose [cytosol]
   Genes: k141_51_179 or k141_70_58
   MetaNetX MNXR104930

160. Trehalose transport via PEP:Pyr PTS (TREpts), EC 2.7.1.69
   Phosphoenolpyruvate [cytosol] + Trehalose [extracellular space] -> Pyruvate [cytosol] + Alpha,alpha'-Trehalose 6-phosphate [cytosol]
   Genes: k141_21_76 or (k141_13_81 and k141_61_18 and k141_61_19) or (k141_21_171 and k141_61_18 and k141_61_19)
   MetaNetX MNXR104931

161. L tryptophan reversible transport via proton symport (TRPt2r)
   H+ [extracellular space] + L-Tryptophan [extracellular space] -> H+ [cytosol] + L-Tryptophan [cytosol]
   Genes: k141_21_181
   Rhea 28879, 28880; MetaNetX MNXR104950

162. Thiosulfate transport via ABC system (TSULabc), EC 3.6.3.25
   ATP [cytosol] + H2O [cytosol] + Thiosulfate [extracellular space] -> ADP [cytosol] + H+ [cytosol] + Phosphate [cytosol] + Thiosulfate [cytosol]
   Genes: k141_16_118 or k141_21_113
   Rhea 29871, 29872; MetaNetX MNXR104964

163. Trithionate transport (TTONtex)
   Trithionate [extracellular space] -> Trithionate [periplasm]
   MetaNetX MNXR104975

164. L tyrosine reversible transport via proton symport (TYRt2r)
   H+ [extracellular space] + L-Tyrosine [extracellular space] -> H+ [cytosol] + L-Tyrosine [cytosol]
   Genes: k141_21_181
   Rhea 28875, 28876; MetaNetX MNXR105003

165. Urate permease (URATEt_1)
   H+ [extracellular space] + Urate [extracellular space] -> H+ [cytosol] + Urate [cytosol]
   Genes: k141_88_27
   MetaNetX MNXR105146

166. Uracil transport in via proton symport (URAt2)
   H+ [extracellular space] + Uracil [extracellular space] -> H+ [cytosol] + Uracil [cytosol]
   Genes: k141_51_84 or k141_88_27
   Rhea 29239, 29240; MetaNetX MNXR105148

167. L-valine transport via ABC system (VALabc)
   ATP [cytosol] + H2O [cytosol] + L-Valine [extracellular space] -> ADP [cytosol] + H+ [cytosol] + Phosphate [cytosol] + L-Valine [cytosol]
   Genes: k141_21_182 or k141_37_3 or k141_44_11 or k141_70_27 or k141_70_28 or (k141_16_118 and k141_49_94)
   Rhea 29803, 29804; MetaNetX MNXR105187

168. L valine reversible transport via proton symport (VALt2r)
   H+ [extracellular space] + L-Valine [extracellular space] -> H+ [cytosol] + L-Valine [cytosol]
   Genes: k141_1_32 or k141_21_180 or k141_67_10
   MetaNetX MNXR105188

169. Xanthine transport in via proton symport (XANt2)
   H+ [extracellular space] + Xanthine [extracellular space] -> H+ [cytosol] + Xanthine [cytosol]
   Genes: k141_51_84 or k141_88_27
   Rhea 29663, 29664; MetaNetX MNXR105227

170. Xylotriose ABC transport (XYL3abc)
   ATP [cytosol] + H2O [cytosol] + Xylotriose [extracellular space] -> ADP [cytosol] + H+ [cytosol] + Phosphate [cytosol] + Xylotriose [cytosol]
   Genes: k141_2_57
   MetaNetX MNXR105250

171. Oligo-xylan ABC transport (XYLANabc)
   ATP [cytosol] + H2O [cytosol] + Xylan (4 backbone units, 1 glcur side chain) [extracellular space] -> ADP [cytosol] + H+ [cytosol] + Phosphate [cytosol] + Xylan (4 backbone units, 1 glcur side chain) [cytosol]
   Genes: k141_2_57 or (k141_21_130 and k141_21_131 and k141_70_39 and k141_70_40)
   MetaNetX MNXR105251

172. Xylobiose ABC transport (XYLBabc)
   ATP [cytosol] + H2O [cytosol] + Xylobiose [extracellular space] -> ADP [cytosol] + H+ [cytosol] + Phosphate [cytosol] + Xylobiose [cytosol]
   Genes: k141_2_57
   MetaNetX MNXR105252

173. D-xylose transport via ABC system (XYLabc)
   ATP [cytosol] + H2O [cytosol] + D-Xylose [extracellular space] -> ADP [cytosol] + H+ [cytosol] + Phosphate [cytosol] + D-Xylose [cytosol]
   Genes: k141_2_57 or (k141_16_117 and k141_21_62) or (k141_21_130 and k141_21_131 and k141_70_39 and k141_70_40)
   Rhea 29899, 29900; MetaNetX MNXR105268

174. D-xylose transport in via proton symport (XYLt2)
   H+ [extracellular space] + D-Xylose [extracellular space] -> H+ [cytosol] + D-Xylose [cytosol]
   Genes: k141_41_49 or k141_51_203
   Rhea 28959, 28960; MetaNetX MNXR105271

175. Zinc transport via ABC system (ZNabc), EC 3.6.3.5
   ATP [cytosol] + H2O [cytosol] + Zinc [extracellular space] -> ADP [cytosol] + H+ [cytosol] + Phosphate [cytosol] + Zinc [cytosol]
   Genes: k141_39_92 or k141_67_31 or (k141_16_41 and k141_16_42) or (k141_16_42 and k141_67_30) or (k141_16_41 and k141_16_42 and k141_16_43) or (k141_16_41 and k141_16_42 and k141_67_29) or (k141_16_41 and k141_16_42 and k141_6_9) or (k141_16_41 and k141_16_94 and k141_6_9)
   Rhea 29795, 29796; MetaNetX MNXR105281

176. Facilitated diffusion (r0963)
   Folate [extracellular space] -> Folate [cytosol]
   Genes: k141_21_112 and k141_21_113 and k141_21_114
   MetaNetX MNXR105408

177. Acetoin transport via ABC system (ACTNabc)
   R Acetoin [extracellular space] + ATP [cytosol] + H2O [cytosol] -> R Acetoin [cytosol] + ADP [cytosol] + H+ [cytosol] + Phosphate [cytosol]
   Genes: k141_10_126 or (k141_10_121 and k141_76_16)
   MetaNetX MNXR95424

178. Acetoin efflux  via ABC system (ACTNabc1)
   R Acetoin [cytosol] + ATP [cytosol] + H2O [cytosol] -> R Acetoin [extracellular space] + ADP [cytosol] + H+ [cytosol] + Phosphate [cytosol]
   Genes: k141_10_121 and k141_76_16
   MetaNetX MNXR95425

179. Choline transport via ABC system (CHLabc)
   ATP [cytosol] + Choline [extracellular space] + H2O [cytosol] -> ADP [cytosol] + Choline [cytosol] + H+ [cytosol] + Phosphate [cytosol]
   Genes: (k141_13_10 and k141_13_9) or (k141_13_10 and k141_13_9 and k141_47_47)
   Rhea 38715, 38716; MetaNetX MNXR96691

180. T00114b (CHLabc_rev)
   ATP [cytosol] + Choline [cytosol] + H2O [cytosol] -> ADP [cytosol] + Choline [extracellular space] + H+ [cytosol] + Phosphate [cytosol]
   Genes: k141_13_10 and k141_13_9

181. Cobalt (Co+2) transport via diffusion (extracellular to cytoplasm) (COBALTt5)
   Co2+ [cytosol] <-> Co2+ [extracellular space]
   Genes: k141_10_62 or k141_11_18 or k141_40_79 or k141_51_70
   Rhea 28578, 28579; MetaNetX MNXR96821

182. Cobalt transport via ABC system (COabc)
   ATP [cytosol] + Co2+ [extracellular space] + H2O [cytosol] -> ADP [cytosol] + Co2+ [cytosol] + H+ [cytosol] + Phosphate [cytosol]
   Genes: k141_21_113 or k141_85_20 or (k141_21_112 and k141_21_113 and k141_21_114)
   Rhea 32779, 32780; MetaNetX MNXR96862

183. Copper transport via ABC system (Cuabc), EC 3.6.3.4
   ATP [cytosol] + Copper [extracellular space] + H2O [cytosol] -> ADP [cytosol] + Copper [cytosol] + H+ [cytosol] + Phosphate [cytosol]
   Genes: k141_39_87
   Rhea 10376, 10377; MetaNetX MNXR96952

184. Copper export via ATPase (Cut1), EC 3.6.3.4
   ATP [cytosol] + Copper [cytosol] + H2O [cytosol] -> ADP [cytosol] + Copper [extracellular space] + H+ [cytosol] + Phosphate [cytosol]
   Genes: k141_39_86 or k141_39_87 or (k141_39_86 and k141_39_87)
   Rhea 10376, 10377; MetaNetX MNXR96950

185. D-methionine transport via ABC system (METDabc)
   ATP [cytosol] + H2O [cytosol] + D-Methionine [extracellular space] -> ADP [cytosol] + H+ [cytosol] + D-Methionine [cytosol] + Phosphate [cytosol]
   Genes: (k141_21_182 and k141_37_3) or (k141_24_11 and k141_24_12) or (k141_24_11 and k141_24_12 and k141_24_13) or (k141_24_11 and k141_24_13 and k141_51_156) or (k141_47_129 and k141_47_130 and k141_47_131) or (k141_47_129 and k141_47_131 and k141_51_156)
   Rhea 29767, 29768; MetaNetX MNXR101472

186. Methionine antiporter (METte)
   H+ [extracellular space] + D-Methionine [cytosol] -> H+ [cytosol] + D-Methionine [extracellular space]
   Genes: k141_24_15

187. Magnesium transport via ABC system (MG2abc), EC 3.6.3.2
   ATP [cytosol] + H2O [cytosol] + Magnesium [extracellular space] -> ADP [cytosol] + H+ [cytosol] + Magnesium [cytosol] + Phosphate [cytosol]
   Genes: k141_10_62 or k141_24_9
   Rhea 10260, 10261; MetaNetX MNXR101505

188. Magnesium transport in/out via permease (no H+) (MGt5)
   Magnesium [cytosol] <-> Magnesium [extracellular space]
   Genes: k141_10_62 or k141_11_18 or k141_40_79 or k141_51_70 or k141_62_47 or k141_85_22
   Rhea 29827, 29828; MetaNetX MNXR101507

189. Manganese transport via ABC system (MNabc), EC 3.6.3.35
   ATP [cytosol] + H2O [cytosol] + Manganese [extracellular space] -> ADP [cytosol] + H+ [cytosol] + Manganese [cytosol] + Phosphate [cytosol]
   Genes: k141_44_8 or (k141_16_42 and k141_67_30) or (k141_67_30 and k141_67_31) or (k141_67_29 and k141_67_30 and k141_67_31)
   Rhea 17365, 17366; MetaNetX MNXR101680

190. Mn2t
   2 H+ [extracellular space] + Manganese [cytosol] -> 2 H+ [cytosol] + Manganese [extracellular space]
   Genes: k141_39_143

191. Manganese transport in via proton symport (MNt2)
   H+ [extracellular space] + Manganese [extracellular space] -> H+ [cytosol] + Manganese [cytosol]
   Genes: k141_39_143
   Rhea 29007, 29008; MetaNetX MNXR101681

192. D-ribose transport via ABC system (RIBabc), EC 3.6.3.17
   ATP [cytosol] + H2O [cytosol] + D-Ribose [extracellular space] -> ADP [cytosol] + H+ [cytosol] + Phosphate [cytosol] + D-Ribose [cytosol]
   Genes: k141_21_62 or k141_67_15 or k141_70_58 or (k141_21_62 and k141_47_88) or (k141_21_57 and k141_21_62 and k141_47_88) or (k141_2_84 and k141_67_16 and k141_70_58)
   Rhea 29903, 29904; MetaNetX MNXR104034

193. D ribose transport out via ABC system (RIBabc1)
   ATP [cytosol] + H2O [cytosol] + D-Ribose [cytosol] -> ADP [cytosol] + H+ [cytosol] + Phosphate [cytosol] + D-Ribose [extracellular space]
   Genes: k141_47_88 or k141_47_89 or (k141_21_62 and k141_47_88)
   Rhea 29903, 29904; MetaNetX MNXR104035